One subsystem of Lactobacillus sp. HMSC072E07 (Tjmoutinho/Lactobacillus), a genome-scale metabolic model of Lactobacillus sp. HMSC072E07: 3 reactions and 5 genes.
The model file names no subsystems; reactions are grouped by the subsystem or pathway that their identifiers have in BiGG, VMH, KEGG or MetaCyc, so a group may be only a fragment of its pathway.

reaction | equation | compartment | EC | gene rule | PMID
Sedoheptulose 1,7-bisphosphate D-glyceraldehyde-3-phosphate-lyase | Sedoheptulose 1,7-bisphosphate <-> Glycerone-phosphate + D-Erythrose4-phosphate | cytosol | 4.1.2.-, 4.1.2.13 | 1715100_._3_._peg_._1799 or 1715100_._3_._peg_._2451 or 1715100_._3_._peg_._523 | -
Sedoheptulose 1,7-bisphosphate 1-phosphohydrolase | H2O + Sedoheptulose 1,7-bisphosphate -> Phosphate + Sedoheptulose7-phosphate | cytosol | 3.1.3.11, 3.1.3.37 | 1715100_._3_._peg_._2619 | -
D-fructose-6-phosphate D-erythrose-4-phosphate-lyase (adding phosphate; acetyl-phosphate-forming) | Phosphate + D-fructose-6-phosphate -> H2O + Acetylphosphate + D-Erythrose4-phosphate | cytosol | 4.1.2.22 | 1715100_._3_._peg_._2463 | -

Subsystem: Carbon fixation in photosynthetic organisms